One subsystem of Path2Models BMID000000142690, a genome-scale metabolic model of Bacillus amyloliquefaciens subsp. plantarum AS43.3: 6 reactions and 11 genes.
The model assigns no subsystems; reactions are grouped by the KEGG pathway of their KEGG reaction, so a group may be only a fragment of its pathway. Arrows are two-way because the pipeline did not curate directions.

1. (S)-3-Hydroxybutanoyl-CoA hydro-lyase, EC 4.2.1.-, 4.2.1.116, 4.2.1.17, 4.2.1.55
   H2O + crotonoyl-CoA(4-) <-> (S)-3-hydroxybutanoyl-CoA(4-)  (intracellular)
   Genes: B938_13230
   KEGG R03026

2. (S)-3-Hydroxybutanoyl-CoA:NAD+ oxidoreductase, EC 1.1.1.157, 1.1.1.211, 1.1.1.35
   H(+) + NADH(2-) + acetoacetyl-CoA(4-) <-> (S)-3-hydroxybutanoyl-CoA(4-) + NAD(+)  (intracellular)
   Genes: B938_15330 or B938_11595
   KEGG R01975

3. 2-oxoadipate dehydrogenase complex, EC 1.2.1.52, 1.2.4.2, 1.8.1.4, 2.3.1.61
   CoA + 2-oxoadipate(2-) + NAD(+) <-> NADH(2-) + CO(2) + glutaryl-CoA(5-)  (intracellular)
   Genes: B938_09900
   KEGG R01933

4. Acetyl-CoA:acetyl-CoA C-acetyltransferase, EC 2.3.1.16, 2.3.1.9
   CoA + acetoacetyl-CoA(4-) <-> 2 acetyl-CoA(4-)  (intracellular)
   Genes: B938_05080 or B938_11600
   KEGG R00238

5. R02670, EC 1.11.1.21, 1.11.1.6
   2 H(+) + 2 hydrogen peroxide + 2 superoxide + Cinnavalininate <-> 2 3-hydroxyanthranilate + 4 dioxygen  (intracellular)
   Genes: B938_04320 or B938_18410 or B938_18540
   KEGG R02670

6. substrate,reduced-flaboprotein:oxygen oxidoreductase (RH-hydroxylating or -epoxidizing), EC 1.14.14.1
   H2O + an oxidized flavoprotein + 6-hydroxymelatonin <-> melatonin + a reduced flavoprotein + dioxygen  (intracellular)
   Genes: B938_03495 or B938_12535
   KEGG R03629

Genes: B938_15330, B938_11595, B938_13230, B938_05080, B938_11600, B938_04320, B938_18410, B938_18540, B938_03495, B938_12535, B938_09900

Subsystem: Tryptophan metabolism